Citrate cycle (TCA cycle) in Alistipes onderdonkii subsp. vulgaris
Subsystem of 2585117.3 (emmamglass/ProbioticsAndWomensHealth), a genome-scale metabolic model of Alistipes onderdonkii subsp. vulgaris. It holds 4 reactions and 13 genes.
The model file names no subsystems; reactions are grouped by the subsystem or pathway that their identifiers have in BiGG, VMH, KEGG or MetaCyc, so a group may be only a fragment of its pathway.
Gene identifiers with a prefix, such as aok:A3BBH6_26290, appear to be sequence matches in KEGG and can belong to other species.

- H2CO3 + ATP + Pyruvate → ADP + Oxaloacetate + Phosphate + H+ in the cytosol. Pyruvic Carboxylase (EC 6.4.1.1), encoded by aok:A3BBH6_26290 or sgp:SpiGrapes_1394.
- NAD + L-Malate ⇌ NADH + Oxaloacetate + H+ in the cytosol. Malate Dehydrogenase (Nad) (EC 1.1.1.299, 1.1.1.37), encoded by afd:Alfi_0936 or aok:A3BBH6_16240.
- Succinate + Q ⇌ QH2 + Fumarate in the cytosol. Complex_II (EC 1.3.5.1), encoded by aok:A3BBH6_04840 or aok:A3BBH6_04830 or dsy:DSY2816 or tpe:Tpen_1126 or caba:SBC2_75270 or pvi:Cvib_1636 or aok:A3BBH6_04820 or ddh:Desde_3368.
- L-Malate ⇌ H2O + Fumarate in the cytosol. Fumarate Hydratase (EC 4.2.1.2), encoded by aok:A3BBH6_16200.

Genes: aok:A3BBH6_26290, sgp:SpiGrapes_1394, aok:A3BBH6_04840, aok:A3BBH6_04830, dsy:DSY2816, tpe:Tpen_1126, caba:SBC2_75270, pvi:Cvib_1636, aok:A3BBH6_04820, ddh:Desde_3368, aok:A3BBH6_16200, afd:Alfi_0936, aok:A3BBH6_16240